Nucleotide interconversion in Enterococcus faecalis B4674
Subsystem of AGORA2 Enterococcus faecalis B4674, a genome-scale metabolic model of Enterococcus faecalis B4674, version 2.01. It holds 71 reactions and 37 genes.

- 2,3-cyclic UMP(1-) + H2O => 3-UMP(2-) + H+ in the cytosol. 2,3-Cyclic UMP 3-nucleotidohydrolase (EC 3.1.4.16), encoded by SQQ_RS19665 or SQQ_RS17000.
- 2,3-Cyclic CMP + H2O => 3-cmp + H+ in the cytosol. 2,3-Cyclic CMP 3-nucleotidohydrolase (EC 3.1.4.16), encoded by SQQ_RS19665 or SQQ_RS17000.
- 2,3-Cyclic AMP + H2O => 3-AMP(2-) + H+ in the cytosol. 2,3-Cyclic AMP 3-nucleotidohydrolase (EC 3.1.4.16), encoded by SQQ_RS17000 or SQQ_RS19665.
- 2,3-Cyclic GMP + H2O => 3-GMP + H+ in the cytosol. 2,3-Cyclic GMP 3-nucleotidohydrolase (EC 3.1.4.16), encoded by SQQ_RS19665 or SQQ_RS17000.
- AMP + ATP <=> 2 ADP in the cytosol. Adenylate Kinase (EC 2.7.4.3), encoded by 1157410.3.3071_17.peg.
- AMP + triphosphate(5-) <=> ADP + Diphosphate in the cytosol. adenylate kinase (Inorganic triphosphate) (EC 2.7.4.3), encoded by SQQ_RS20235.
- AMP + GTP <=> ADP + GDP in the cytosol. Adentylate Kinase (GTP) (EC 2.7.4.10, 2.7.4.4), encoded by 1157410.3.3071_17.peg.
- ATP => 3,5-cyclic AMP(1-) + Diphosphate in the cytosol. Adenylate Cyclase (EC 4.6.1.1), encoded by SQQ_RS15915 or SQQ_RS15915.
- ADPribose + H2O => AMP + 2 H+ + alpha-D-Ribose 5-phosphate in the cytosol. ADPribose Diphosphatase (EC 3.6.1.13), encoded by SQQ_RS16030.
- H2O + adenosine 3,5-bismonophosphate(4-) => AMP + phosphate in the cytosol. 3, 5-Bisphosphate Nucleotidase (EC 3.1.3.7, 3.1.3.97), no gene assigned.
- ATP + Cytidine => ADP + CMP + H+ in the cytosol. ATPcytidine 5-Phosphotransferase (EC 2.7.1.213, 2.7.1.48), encoded by SQQ_RS07425.
- Cytidine + GTP => CMP + GDP + H+ in the cytosol. cytidine kinase (GTP) (EC 2.7.1.213, 2.7.1.48), encoded by SQQ_RS07425.
- ATP + CMP <=> ADP + CDP in the cytosol. Cytidylate Kinase (CMP) (EC 2.7.4.14, 2.7.4.25), encoded by SQQ_RS10985.
- AMP + CTP <=> ADP + CDP in the cytosol. adenylate kinase (CTP), encoded by 1157410.3.3071_17.peg.
- ATP + CDP <=> ADP + CTP in the cytosol. Nucleoside-Diphosphate Kinase (ATP:CDP) (EC 2.7.4.6), encoded by SQQ_RS08435.
- CTP + Reduced thioredoxin => dCTP + H2O + Oxidized thioredoxin in the cytosol. ribonucleoside-triphosphate reductase (CTP) (EC 1.17.4.2), encoded by SQQ_RS16285.
- AMP + dCTP <=> ADP + dCDP in the cytosol. adenylate kinase (dCTP), encoded by 1157410.3.3071_17.peg.
- ATP + dCMP <=> ADP + dCDP in the cytosol. Cytidylate Kinase (dCMP) (EC 2.7.4.13, 2.7.4.14, 2.7.4.25), encoded by SQQ_RS10985.
- ATP + dCDP <=> ADP + dCTP in the cytosol. Nucleoside-Diphosphate Kinase (ATP:dCDP) (EC 2.7.4.6), encoded by SQQ_RS08435.
- CDP + Reduced thioredoxin => dCDP + H2O + Oxidized thioredoxin in the cytosol. Ribonucleoside-Diphosphate Reductase (CDP) (EC 1.17.4.1), encoded by SQQ_RS05015 and SQQ_RS05020 and (SQQ_RS10720 or SQQ_RS05025).
- ATP + Deoxyuridine => ADP + dUMP + H+ in the cytosol. Deoxyuridine Kinase (ATP:Deoxyuridine) (EC 2.7.1.145, 2.7.1.21), encoded by SQQ_RS15375.
- dUMP + 5,10-Methylenetetrahydrofolate => 7,8-Dihydrofolate + dTMP in the cytosol. Thymidylate Synthase (EC 2.1.1.45), encoded by 1157410.3.1273_20.peg or 1157410.3.3238_20.peg.
- ATP + dTMP => ADP + dTDP in the cytosol. DTMP Kinase (EC 2.7.4.12, 2.7.4.13, 2.7.4.9), encoded by SQQ_RS16335.
- AMP + dTTP <=> ADP + dTDP in the cytosol. adenylate kinase (dTTP), encoded by 1157410.3.3071_17.peg.
- ATP + dTDP <=> ADP + dTTP in the cytosol. Nucleoside-Diphosphate Kinase (ATP:dTDP) (EC 2.7.4.6), encoded by SQQ_RS08435.
- Deoxyuridine + phosphate <=> 2-Deoxy-D-ribose 1-phosphate + uracil in the cytosol. Deoxyuridine Phosphorylase (EC 2.4.2.1, 2.4.2.2, 2.4.2.3, 2.4.2.4), encoded by (SQQ_RS20050 or SQQ_RS20045) or SQQ_RS19995.
- H2O + Inosine => Hypoxanthine + D-ribose in the cytosol. Inosine hydrolase (EC 3.2.2.8), encoded by SQQ_RS12745.
- H2O + Hypoxanthine + NAD+ => H+ + NADH + Xanthine in the cytosol. hypoxanthine dehydrogenase (EC 1.17.1.4), encoded by SQQ_RS15445 or SQQ_RS15445.
- phosphate + xanthosine <=> alpha-D-Ribose 1-phosphate + Xanthine in the cytosol. Purine-Nucleoside Phosphorylase (Xanthosine) (EC 2.4.2.-, 2.4.2.1), encoded by SQQ_RS20050 or SQQ_RS20045.
- Adenosine + phosphate <=> Adenine + alpha-D-Ribose 1-phosphate in the cytosol. Purine-Nucleoside Phosphorylase (Adenosine) (EC 2.4.2.1), encoded by SQQ_RS20050 or SQQ_RS20045.
- Adenine + H2O + H+ => Hypoxanthine + Ammonium in the cytosol. adenine deaminase (EC 3.5.4.2), encoded by SQQ_RS09410.
- ATP + GDP <=> ADP + GTP in the cytosol. Nucleoside-Diphosphate Kinase (ATP:GDP) (EC 2.7.4.6), encoded by SQQ_RS08435.
- ATP + UDP <=> ADP + UTP in the cytosol. Nucleoside-Diphosphate Kinase (ATP:UDP) (EC 2.7.4.6), encoded by 1157410.3.754_16.peg.
- ATP + Ammonium + UTP => ADP + CTP + 2 H+ + phosphate in the cytosol. CTP Synthase (NH3) (EC 6.3.4.2), encoded by SQQ_RS09045.
- Cytidine + UTP => CMP + H+ + UDP in the cytosol. UTPcytidine 5-phosphotransferase (EC 2.7.1.48), encoded by SQQ_RS07425.
- Reduced thioredoxin + UTP => dUTP + H2O + Oxidized thioredoxin in the cytosol. ribonucleoside-triphosphate reductase (UTP) (EC 1.17.4.2), encoded by SQQ_RS16285.
- AMP + dUTP <=> ADP + dUDP in the cytosol. adenylate kinase (dUTP), encoded by 1157410.3.3071_17.peg.
- ATP + dUDP <=> ADP + dUTP in the cytosol. Nucleoside-Diphosphate Kinase (ATP:dUDP) (EC 2.7.4.6), encoded by SQQ_RS08435.
- AMP + UTP <=> ADP + UDP in the cytosol. Uridine triphosphate:AMP phosphotransferase (EC 2.7.4.10), encoded by 1157410.3.3071_17.peg.
- AMP + H2O => Adenosine + phosphate in the cytosol. 5-Nucleotidase (AMP) (EC 3.1.3.5), encoded by SQQ_RS19665.
- ADP + Reduced thioredoxin => dADP + H2O + Oxidized thioredoxin in the cytosol. Ribonucleoside-Diphosphate Reductase (ADP) (EC 1.17.4.1), encoded by SQQ_RS05015 and SQQ_RS05020 and (SQQ_RS05025 or SQQ_RS10720).
- AMP + dATP <=> ADP + dADP in the cytosol. adenylate kinase (dATP), encoded by 1157410.3.3071_17.peg.
- dATP + GMP <=> dADP + GDP in the cytosol. guanylate kinase (GMPdATP) (EC 2.7.4.8), encoded by SQQ_RS15565 or SQQ_RS18410.
- ATP + dADP <=> ADP + dATP in the cytosol. Nucleoside-Diphosphate Kinase (ATP:dADP) (EC 2.7.4.6), encoded by SQQ_RS08435.
- ATP + dAMP(2-) <=> ADP + dADP in the cytosol. ATP:AMP Phosphotransferase Ec:2.7.4.11, encoded by SQQ_RS20235.
- GDP + Reduced thioredoxin => dGDP + H2O + Oxidized thioredoxin in the cytosol. Ribonucleoside-Diphosphate Reductase (GDP) (EC 1.17.4.1), encoded by (SQQ_RS05025 or SQQ_RS10720) and SQQ_RS05020 and SQQ_RS05015.
- AMP + dGTP <=> ADP + dGDP in the cytosol. adenylate kinase (dGTP), encoded by 1157410.3.3071_17.peg.
- ATP + dGMP <=> ADP + dGDP in the cytosol. Deoxyguanylate Kinase (dGMP:ATP) (EC 2.7.4.12, 2.7.4.13, 2.7.4.8), encoded by SQQ_RS18410 or SQQ_RS15565.
- ATP + dGDP <=> ADP + dGTP in the cytosol. Nucleoside-Diphosphate Kinase (ATP:dGDP) (EC 2.7.4.6), encoded by SQQ_RS08435.
- Reduced thioredoxin + UDP => dUDP + H2O + Oxidized thioredoxin in the cytosol. Ribonucleoside-Diphosphate Reductase (UDP) (EC 1.17.4.1), encoded by SQQ_RS05015 and (SQQ_RS05025 or SQQ_RS10720) and SQQ_RS05020.
- ATP + Reduced thioredoxin => dATP + H2O + Oxidized thioredoxin in the cytosol. ribonucleoside-triphosphate reductase (ATP) (EC 1.17.4.2), encoded by SQQ_RS16285.
- GTP + Reduced thioredoxin => dGTP + H2O + Oxidized thioredoxin in the cytosol. ribonucleoside-triphosphate reductase (GTP) (EC 1.17.4.2), encoded by SQQ_RS16285.
- ATP + H+ + sulfate => 5-adenylyl sulfate(2-) + Diphosphate in the cytosol. Sulfate Adenylyltransferase (EC 2.7.7.4), encoded by 1157410.3.1035_11.peg.
- ATP + Thymidine => ADP + dTMP + H+ in the cytosol. Thymidine Kinase (ATP:Thymidine) (EC 2.7.1.145, 2.7.1.21), encoded by SQQ_RS15375.
- ATP + UMP => ADP + UDP in the cytosol. uridylate kinase (UMP) (EC 2.7.4.22), encoded by 1157410.3.1993_15.peg.
- L-aspartate + GTP + IMP => N6-(1,2-Dicarboxyethyl)-AMP + GDP + 2 H+ + phosphate in the cytosol. Adenylosuccinate Synthase (EC 6.3.4.4), encoded by 1157410.3.2908.peg.
- Cytidine + ITP(3-) => CMP + H+ + IDP(3-) in the cytosol. ITPcytidine 5-phosphotransferase (EC 2.7.4.14), encoded by SQQ_RS10985.
- ATP + IDP(3-) <=> ADP + ITP(3-) in the cytosol. Nucleoside-Diphosphate Kinase (ATP:IDP) (EC 2.7.4.6), encoded by SQQ_RS08435.
- 2-deoxyadenosine + H2O + H+ => Deoxyinosine + Ammonium in the cytosol. Deoxyadenosine Deaminase (EC 3.5.4.4), encoded by SQQ_RS19985.
- ATP + 2-deoxyadenosine => ADP + dAMP(2-) + H+ in the cytosol. Deoxyadenosine Kinase (EC 2.7.1.145, 2.7.1.74, 2.7.1.76), encoded by SQQ_RS07035 and SQQ_RS07035.
- dAMP(2-) + H2O => 2-deoxyadenosine + phosphate in the cytosol. 5-Nucleotidase (dAMP) (EC 3.1.3.5, 3.1.3.89), encoded by SQQ_RS19665.
- ATP + GMP <=> ADP + GDP in the cytosol. Guanylate Kinase (GMP:ATP) (EC 2.7.4.8), encoded by SQQ_RS18410 or SQQ_RS15565.
- GMP + 2 H+ + NADPH => IMP + NADP+ + Ammonium in the cytosol. GMP Reductase (EC 1.7.1.7), encoded by 1157410.3.2022.peg.
- H2O + IMP + NAD+ => H+ + NADH + Xanthosine 5-phosphate in the cytosol. IMP Dehydrogenase (EC 1.1.1.205), encoded by 1157410.3.1615_19.peg or 1157410.3.3015_19.peg.
- ATP + L-glutamine + H2O + Xanthosine 5-phosphate => AMP + L-glutamate + GMP + 2 H+ + Diphosphate in the cytosol. GMP Synthase (EC 6.3.5.2), encoded by 1157410.3.2854_17.peg.
- GMP + H2O => Guanosine + phosphate in the cytosol. 5-Nucleotidase (GMP) (EC 3.1.3.5), encoded by SQQ_RS19665.
- Guanosine + H2O => Guanine + D-ribose in the cytosol. Guanosine ribohydrolase (EC 3.2.2.1), encoded by SQQ_RS12745.
- H2O + Xanthosine 5-phosphate => phosphate + xanthosine in the cytosol. 5-Nucleotidase (XMP) (EC 3.1.3.5), encoded by SQQ_RS19665.
- H2O + xanthosine => D-ribose + Xanthine in the cytosol. Xanthosine hydrolase (EC 3.2.2.8), encoded by SQQ_RS12745.
- dGMP + H2O => Deoxyguanosine + phosphate in the cytosol. 5-Nucleotidase (dGMP) (EC 3.1.3.5, 3.1.3.89), encoded by SQQ_RS19665.
- ATP + Deoxyguanosine => ADP + dGMP + H+ in the cytosol. ATP:Deoxyguanosine 5-Phosphotransferase (EC 2.7.1.113), encoded by SQQ_RS07035 and SQQ_RS07035.

Genes: SQQ_RS19665, SQQ_RS17000, SQQ_RS09410, 1157410.3.3071_17.peg, SQQ_RS20235, SQQ_RS15915, SQQ_RS16030, 1157410.3.2908.peg, SQQ_RS09045, SQQ_RS07425, SQQ_RS10985, SQQ_RS19985, SQQ_RS07035, SQQ_RS18410, SQQ_RS15565, SQQ_RS16335, SQQ_RS15375, SQQ_RS20050, SQQ_RS20045, SQQ_RS19995, 1157410.3.2022.peg, 1157410.3.2854_17.peg, SQQ_RS12745, SQQ_RS15445, 1157410.3.1615_19.peg, 1157410.3.3015_19.peg, SQQ_RS08435, 1157410.3.754_16.peg, SQQ_RS05015, SQQ_RS05020, SQQ_RS05025, SQQ_RS10720, SQQ_RS16285, 1157410.3.1035_11.peg, 1157410.3.1273_20.peg, 1157410.3.3238_20.peg, 1157410.3.1993_15.peg